SRR9220178.asm1 (Gibbons-Lab/2021_microbiome_course_data): Valine, leucine, and isoleucine metabolism
Organism: an organism or community that the file does not name
17 reactions and 7 genes.
The model file names no subsystems; reactions are grouped by the subsystem or pathway that their identifiers have in BiGG, VMH, KEGG or MetaCyc, so a group may be only a fragment of its pathway.

reaction | equation | compartment | EC | gene rule | PMID
3HBCOAHL: 3-hydroxyisobutyryl-CoA hydrolase | (S)-3-Hydroxyisobutyryl-CoA + H2O -> 3-Hydroxy-2-methylpropanoate + CoA + H+ | cytosol | 3.1.2.4 | - | -
ACOADH2: Acyl CoA dehydrogenase  isobutyryl CoA | 2 Isobutyryl-CoA + O2 -> 2 2-Methylprop-2-enoyl-CoA + 2 H2O | cytosol | 1.3.99.2 | - | -
DHAD2: Dihydroxy-acid dehydratase (2,3-dihydroxy-3-methylpentanoate) | (R)-2,3-Dihydroxy-3-methylpentanoate -> (S)-3-Methyl-2-oxopentanoate + H2O | cytosol | 4.2.1.9 | - | -
ILETA: Isoleucine transaminase | 2-Oxoglutarate + L-Isoleucine <-> (S)-3-Methyl-2-oxopentanoate + L-Glutamate | cytosol | 2.6.1.42 | k141_25_169 | -
LEUTA: Leucine transaminase | 2-Oxoglutarate + L-Leucine <-> 4-Methyl-2-oxopentanoate + L-Glutamate | cytosol | 2.6.1.42, 2.6.1.6, 2.6.1.67 | k141_25_169 | -
VALTA: Valine transaminase | 2-Oxoglutarate + L-Valine <-> 3-Methyl-2-oxobutanoate + L-Glutamate | cytosol | 2.6.1.42, 2.6.1.6 | k141_25_169 or k141_29_37 | -
VPAMTr: Valine-pyruvate aminotransferase | 3-Methyl-2-oxobutanoate + L-Alanine <-> Pyruvate + L-Valine | cytosol | 2.6.1.66 | k141_0_20 | -
ACHBS: 2-aceto-2-hydroxybutanoate synthase | 2-Oxobutanoate + H+ + Pyruvate -> (S)-2-Aceto-2-hydroxybutanoate + CO2 | cytosol | 2.2.1.6 | k141_38_161 or k141_39_25 | -
ACLS: Acetolactate synthase | H+ + 2 Pyruvate -> (S)-2-Acetolactate + CO2 | cytosol | 2.2.1.6 | k141_38_161 or k141_39_25 | -
KARA1: Ketol-acid reductoisomerase (2,3-dihydroxy-3-methylbutanoate) | (R)-2,3-Dihydroxy-3-methylbutanoate + NADP+ <-> (S)-2-Acetolactate + H+ + NADPH | cytosol | 1.1.1.383, 1.1.1.86 | - | -
IPPS: 2-isopropylmalate synthase | 3-Methyl-2-oxobutanoate + Acetyl-CoA + H2O -> 3-Carboxy-3-hydroxy-4-methylpentanoate + CoA + H+ | cytosol | 2.3.3.13 | - | -
IPPMIb: 2-isopropylmalate hydratase | 2-Isopropylmaleate + H2O <-> 3-Carboxy-3-hydroxy-4-methylpentanoate | cytosol | 4.2.1.33 | - | -
IBHH | 2 methylbutyraldehyde + NADH <-> H+ + Isobutanol + NAD+ | cytosol | - | k141_57_88 | -
MMSAD1: Methylmalonate semialdehyde dehydrogenase | 2-Methyl-3-oxopropanoate + CoA + NAD+ -> CO2 + NADH + Propanoyl-CoA | cytosol | 1.2.1.27 | - | -
THRD_L: L-threonine deaminase | L-Threonine -> 2-Oxobutanoate + Ammonium | cytosol | 4.3.1.19 | k141_39_25 or k141_60_9 | -
DHAD1: Dihydroxy-acid dehydratase (2,3-dihydroxy-3-methylbutanoate) | (R)-2,3-Dihydroxy-3-methylbutanoate -> 3-Methyl-2-oxobutanoate + H2O | cytosol | 4.2.1.9 | - | -
IPPMIa: 3-isopropylmalate dehydratase | 3-Carboxy-2-hydroxy-4-methylpentanoate <-> 2-Isopropylmaleate + H2O | cytosol | 4.2.1.33 | - | -

Genes: k141_38_161, k141_39_25, k141_57_88, k141_25_169, k141_60_9, k141_29_37, k141_0_20